Phenylpropanoid biosynthesis in Eggerthella lenta
Subsystem of Eggerthella_lenta_DSM15644 (turnbaughlab/2022_Elenta_metabolicReconstructions), a genome-scale metabolic model of Eggerthella lenta. It holds 4 reactions and 2 genes.

1. Coniferyl aldehyde:NADP oxidoreductase
   Coniferaldehyde + H2O + NADP+ ⇌ Ferulate + 2 H+ + NADPH  (cytosol)
   Genes: Eggerthella_lenta_DSM15644.CDS.2348_CDS or Eggerthella_lenta_DSM15644.CDS.2348

2. Coniferyl aldehyde:NAD oxidoreductase
   Coniferaldehyde + H2O + NAD+ ⇌ Ferulate + 2 H+ + NADH  (cytosol)
   Genes: Eggerthella_lenta_DSM15644.CDS.2348 or Eggerthella_lenta_DSM15644.CDS.2348_CDS

3. sinapoyl aldehyde:NADP oxidoreductase
   H2O + NADP+ + Sinapaldehyde ⇌ 2 H+ + NADPH + Sinapate  (cytosol)
   Genes: Eggerthella_lenta_DSM15644.CDS.2348_CDS or Eggerthella_lenta_DSM15644.CDS.2348

4. sinapoyl aldehyde:NAD oxidoreductase
   H2O + NAD+ + Sinapaldehyde ⇌ 2 H+ + NADH + Sinapate  (cytosol)
   Genes: Eggerthella_lenta_DSM15644.CDS.2348 or Eggerthella_lenta_DSM15644.CDS.2348_CDS

Genes: Eggerthella_lenta_DSM15644.CDS.2348_CDS, Eggerthella_lenta_DSM15644.CDS.2348